Isoquinoline alkaloid biosynthesis in Clostridium difficile (strain CD196)
Subsystem of Path2Models BMID000000140775, a genome-scale metabolic model of Clostridium difficile (strain CD196). It holds 2 reactions and 7 genes.
The model assigns no subsystems; reactions are grouped by the KEGG pathway of their KEGG reaction, so a group may be only a fragment of its pathway. Arrows are two-way because the pipeline did not curate directions.

- 2-oxoglutarate + L-tyrosine zwitterion <-> 3-(4-hydroxyphenyl)pyruvate + L-glutamate in the intracellular. L-tyrosine:2-oxoglutarate aminotransferase (EC 2.6.1.1, 2.6.1.5, 2.6.1.57, 2.6.1.9), encoded by CD196_0117 or CD196_1202 or CD196_2672 or CD196_1421 or CD196_2064 or CD196_2223 or MetaCyc_GJED_3579_MONOMER.
- H(+) + H2O + dioxygen + L-tyrosine zwitterion <-> H(+) + NH4(+) + 3-(4-hydroxyphenyl)pyruvate + hydrogen peroxide in the intracellular. L-Tyrosine:oxygen oxidoreductase (deaminating) (EC 1.4.3.2), encoded by CD196_0117 or CD196_1202 or CD196_1421 or CD196_2064 or CD196_2223 or CD196_2672.

Genes: CD196_0117, CD196_1202, CD196_2672, CD196_1421, CD196_2064, CD196_2223, MetaCyc_GJED_3579_MONOMER